Path2Models BMID000000140532: Arachidonic acid metabolism
Organism: Beijerinckia indica subsp. indica (strain ATCC 9039 / DSM 1715 / NCIB 8712)
3 reactions and 2 genes.
The model assigns no subsystems; reactions are grouped by the KEGG pathway of their KEGG reaction, so a group may be only a fragment of its pathway. Arrows are two-way because the pipeline did not curate directions.

- 15(S)-HPETE(1-) + 2 glutathione ⇌ glutathione disulfide(2-) + H2O + 15(S)-HETE(1-) in the intracellular. Glutathione: 15-HPETE oxidoreductase (EC 1.11.1.9), encoded by Bind_1315.
- 2 glutathione + 5(S)-HPTE ⇌ glutathione disulfide(2-) + H2O + 5-hydroxy-6E,8Z,11Z,14Z-icosatetraenoate in the intracellular. Glutathione: 5-HPETE oxidoreductase (EC 1.11.1.9), encoded by Bind_1315.
- H(+) + an L-amino acid + leukotriene C4 ⇌ 5-L-glutamyl amino acid + leukotriene D4 in the intracellular. (5-Glutamyl)-peptide:amino-acid 5-glutamyltransferase (EC 2.3.2.2), encoded by Bind_3633.

Genes: Bind_1315, Bind_3633